Vitamins and Cofactor Biosynthesis in an organism or community that the file does not name
Subsystem of SRR9206184.asm1 (Gibbons-Lab/2021_microbiome_course_data), a genome-scale metabolic model of an organism or community that the file does not name. It holds 5 reactions and 3 genes.
The model file names no subsystems; reactions are grouped by the subsystem or pathway that their identifiers have in BiGG, VMH, KEGG or MetaCyc, so a group may be only a fragment of its pathway.

1. Hydroxymethylpyrimidine kinase (CTP)
   4-Amino-5-hydroxymethyl-2-methylpyrimidine + CTP → 4-Amino-2-methyl-5-phosphomethylpyrimidine + CDP + H+  (cytosol)
   Genes: k141_58_239

2. Hydroxymethylpyrimidine kinase (UTP)
   4-Amino-5-hydroxymethyl-2-methylpyrimidine + UTP → 4-Amino-2-methyl-5-phosphomethylpyrimidine + H+ + UDP  (cytosol)
   Genes: k141_58_239

3. Hydroxymethylpyrimidine kinase (GTP)
   4-Amino-5-hydroxymethyl-2-methylpyrimidine + GTP → 4-Amino-2-methyl-5-phosphomethylpyrimidine + GDP + H+  (cytosol)
   Genes: k141_58_239

4. 5,10-methylenetetrahydrofolate reductase (FADH2), EC 1.7.99.5
   FADH2 + H+ + 5,10-Methylenetetrahydrofolate → 5-Methyltetrahydrofolate + FAD  (cytosol)
   Genes: k141_107_85

5. Phosphopantothenate-cysteine ligase, EC 6.3.2.5
   D-4'-Phosphopantothenate + CTP + L-Cysteine → N-((R)-4-Phosphopantothenoyl)-L-cysteine + CDP + H+ + Phosphate  (cytosol)
   Genes: k141_49_149

Genes: k141_58_239, k141_107_85, k141_49_149